Transport, extracellular in Mus musculus (part 22 of 37)
Subsystem of Pre-synaptic neuron GSMM (SchroederLabWSU/ecMMU1868-TPS), a genome-scale metabolic model of Mus musculus. It holds 6163 reactions and 291 genes.

- Arginyl-Alanyl-Alanine [cytoplasm] + Proton [cytoplasm] + 0.212594 prot_Q8VEK9 [cytoplasm] => Arginyl-Alanyl-Alanine [extracellular] + Proton [extracellular]. Transport of ArgAlaAla, Extracellular (reversible), encoded by Slc15a2.
- Arginyl-Alanine-Phenylalanine [extracellular] + Proton [extracellular] + 2.35179 prot_Q14BA3 [cytoplasm] => Arginyl-Alanine-Phenylalanine [cytoplasm] + Proton [cytoplasm]. Transport of ArgAlaPhe, Extracellular, encoded by Slc15a1.
- Arginyl-Alanine-Phenylalanine [cytoplasm] + Proton [cytoplasm] + 2.35179 prot_Q14BA3 [cytoplasm] => Arginyl-Alanine-Phenylalanine [extracellular] + Proton [extracellular]. Transport of ArgAlaPhe, Extracellular (reversible), encoded by Slc15a1.
- Arginyl-Alanine-Phenylalanine [extracellular] + Proton [extracellular] + 0.812818 prot_Q8VEK9 [cytoplasm] => Arginyl-Alanine-Phenylalanine [cytoplasm] + Proton [cytoplasm]. Transport of ArgAlaPhe, Extracellular, encoded by Slc15a2.
- Arginyl-Alanine-Phenylalanine [cytoplasm] + Proton [cytoplasm] + 0.812818 prot_Q8VEK9 [cytoplasm] => Arginyl-Alanine-Phenylalanine [extracellular] + Proton [extracellular]. Transport of ArgAlaPhe, Extracellular (reversible), encoded by Slc15a2.
- Arginyl-Alanyl-Threonine [extracellular] + Proton [extracellular] + 3.09499 prot_Q14BA3 [cytoplasm] => Arginyl-Alanyl-Threonine [cytoplasm] + Proton [cytoplasm]. Transport of ArgAlaThr, Extracellular, encoded by Slc15a1.
- Arginyl-Alanyl-Threonine [cytoplasm] + Proton [cytoplasm] + 3.09499 prot_Q14BA3 [cytoplasm] => Arginyl-Alanyl-Threonine [extracellular] + Proton [extracellular]. Transport of ArgAlaThr, Extracellular (reversible), encoded by Slc15a1.
- Arginyl-Alanyl-Threonine [extracellular] + Proton [extracellular] + 0.313054 prot_Q8VEK9 [cytoplasm] => Arginyl-Alanyl-Threonine [cytoplasm] + Proton [cytoplasm]. Transport of ArgAlaThr, Extracellular, encoded by Slc15a2.
- Arginyl-Alanyl-Threonine [cytoplasm] + Proton [cytoplasm] + 0.313054 prot_Q8VEK9 [cytoplasm] => Arginyl-Alanyl-Threonine [extracellular] + Proton [extracellular]. Transport of ArgAlaThr, Extracellular (reversible), encoded by Slc15a2.
- Arginyl-Arginyl-Lysine [extracellular] + Proton [extracellular] + 2.59925 prot_Q14BA3 [cytoplasm] => Arginyl-Arginyl-Lysine [cytoplasm] + Proton [cytoplasm]. Transport of ArgArgLys, Extracellular, encoded by Slc15a1.
- Arginyl-Arginyl-Lysine [cytoplasm] + Proton [cytoplasm] + 2.59925 prot_Q14BA3 [cytoplasm] => Arginyl-Arginyl-Lysine [extracellular] + Proton [extracellular]. Transport of ArgArgLys, Extracellular (reversible), encoded by Slc15a1.
- Arginyl-Arginyl-Lysine [extracellular] + Proton [extracellular] + 0.234932 prot_Q8VEK9 [cytoplasm] => Arginyl-Arginyl-Lysine [cytoplasm] + Proton [cytoplasm]. Transport of ArgArgLys, Extracellular, encoded by Slc15a2.
- Arginyl-Arginyl-Lysine [cytoplasm] + Proton [cytoplasm] + 0.234932 prot_Q8VEK9 [cytoplasm] => Arginyl-Arginyl-Lysine [extracellular] + Proton [extracellular]. Transport of ArgArgLys, Extracellular (reversible), encoded by Slc15a2.
- Arginyl-Arginyl-Metheonine [extracellular] + Proton [extracellular] + 2.35179 prot_Q14BA3 [cytoplasm] => Arginyl-Arginyl-Metheonine [cytoplasm] + Proton [cytoplasm]. Transport of ArgArgMet, Extracellular, encoded by Slc15a1.
- Arginyl-Arginyl-Metheonine [cytoplasm] + Proton [cytoplasm] + 2.35179 prot_Q14BA3 [cytoplasm] => Arginyl-Arginyl-Metheonine [extracellular] + Proton [extracellular]. Transport of ArgArgMet, Extracellular (reversible), encoded by Slc15a1.
- Arginyl-Arginyl-Metheonine [extracellular] + Proton [extracellular] + 0.812818 prot_Q8VEK9 [cytoplasm] => Arginyl-Arginyl-Metheonine [cytoplasm] + Proton [cytoplasm]. Transport of ArgArgMet, Extracellular, encoded by Slc15a2.
- Arginyl-Arginyl-Metheonine [cytoplasm] + Proton [cytoplasm] + 0.812818 prot_Q8VEK9 [cytoplasm] => Arginyl-Arginyl-Metheonine [extracellular] + Proton [extracellular]. Transport of ArgArgMet, Extracellular (reversible), encoded by Slc15a2.
- Arginyl-Arginine [extracellular] + Proton [extracellular] + 2.31296 prot_Q14BA3 [cytoplasm] => Arginyl-Arginine [cytoplasm] + Proton [cytoplasm]. Transport of ArgArg, Extracellular, encoded by Slc15a1.
- Arginyl-Arginine [cytoplasm] + Proton [cytoplasm] + 2.31296 prot_Q14BA3 [cytoplasm] => Arginyl-Arginine [extracellular] + Proton [extracellular]. Transport of ArgArg, Extracellular (reversible), encoded by Slc15a1.
- Arginyl-Arginine [extracellular] + Proton [extracellular] + 0.136124 prot_Q8VEK9 [cytoplasm] => Arginyl-Arginine [cytoplasm] + Proton [cytoplasm]. Transport of ArgArg, Extracellular, encoded by Slc15a2.
- Arginyl-Arginine [cytoplasm] + Proton [cytoplasm] + 0.136124 prot_Q8VEK9 [cytoplasm] => Arginyl-Arginine [extracellular] + Proton [extracellular]. Transport of ArgArg, Extracellular (reversible), encoded by Slc15a2.
- Arginyl-Cystinyl-Glycine [extracellular] + Proton [extracellular] + 2.35179 prot_Q14BA3 [cytoplasm] => Arginyl-Cystinyl-Glycine [cytoplasm] + Proton [cytoplasm]. Transport of ArgCysGly, Extracellular, encoded by Slc15a1.
- Arginyl-Cystinyl-Glycine [cytoplasm] + Proton [cytoplasm] + 2.35179 prot_Q14BA3 [cytoplasm] => Arginyl-Cystinyl-Glycine [extracellular] + Proton [extracellular]. Transport of ArgCysGly, Extracellular (reversible), encoded by Slc15a1.
- Arginyl-Cystinyl-Glycine [extracellular] + Proton [extracellular] + 0.812818 prot_Q8VEK9 [cytoplasm] => Arginyl-Cystinyl-Glycine [cytoplasm] + Proton [cytoplasm]. Transport of ArgCysGly, Extracellular, encoded by Slc15a2.
- Arginyl-Cystinyl-Glycine [cytoplasm] + Proton [cytoplasm] + 0.812818 prot_Q8VEK9 [cytoplasm] => Arginyl-Cystinyl-Glycine [extracellular] + Proton [extracellular]. Transport of ArgCysGly, Extracellular (reversible), encoded by Slc15a2.
- Arginyl-Cystinyl-Serine [extracellular] + Proton [extracellular] + 2.35179 prot_Q14BA3 [cytoplasm] => Arginyl-Cystinyl-Serine [cytoplasm] + Proton [cytoplasm]. Transport of ArgCysSer, Extracellular, encoded by Slc15a1.
- Arginyl-Cystinyl-Serine [cytoplasm] + Proton [cytoplasm] + 2.35179 prot_Q14BA3 [cytoplasm] => Arginyl-Cystinyl-Serine [extracellular] + Proton [extracellular]. Transport of ArgCysSer, Extracellular (reversible), encoded by Slc15a1.
- Arginyl-Cystinyl-Serine [extracellular] + Proton [extracellular] + 0.812818 prot_Q8VEK9 [cytoplasm] => Arginyl-Cystinyl-Serine [cytoplasm] + Proton [cytoplasm]. Transport of ArgCysSer, Extracellular, encoded by Slc15a2.
- Arginyl-Cystinyl-Serine [cytoplasm] + Proton [cytoplasm] + 0.812818 prot_Q8VEK9 [cytoplasm] => Arginyl-Cystinyl-Serine [extracellular] + Proton [extracellular]. Transport of ArgCysSer, Extracellular (reversible), encoded by Slc15a2.
- Arginyl-Glutamyl-Glutamate [extracellular] + Proton [extracellular] + 2.35179 prot_Q14BA3 [cytoplasm] => Arginyl-Glutamyl-Glutamate [cytoplasm] + Proton [cytoplasm]. Transport of ArgGluGlu, Extracellular, encoded by Slc15a1.
- Arginyl-Glutamyl-Glutamate [cytoplasm] + Proton [cytoplasm] + 2.35179 prot_Q14BA3 [cytoplasm] => Arginyl-Glutamyl-Glutamate [extracellular] + Proton [extracellular]. Transport of ArgGluGlu, Extracellular (reversible), encoded by Slc15a1.
- Arginyl-Glutamyl-Glutamate [extracellular] + Proton [extracellular] + 0.812818 prot_Q8VEK9 [cytoplasm] => Arginyl-Glutamyl-Glutamate [cytoplasm] + Proton [cytoplasm]. Transport of ArgGluGlu, Extracellular, encoded by Slc15a2.
- Arginyl-Glutamyl-Glutamate [cytoplasm] + Proton [cytoplasm] + 0.812818 prot_Q8VEK9 [cytoplasm] => Arginyl-Glutamyl-Glutamate [extracellular] + Proton [extracellular]. Transport of ArgGluGlu, Extracellular (reversible), encoded by Slc15a2.
- Arginyl-Glutamyl-Proline [extracellular] + Proton [extracellular] + 3.0385 prot_Q14BA3 [cytoplasm] => Arginyl-Glutamyl-Proline [cytoplasm] + Proton [cytoplasm]. Transport of ArgGluPro, Extracellular, encoded by Slc15a1.
- Arginyl-Glutamyl-Proline [cytoplasm] + Proton [cytoplasm] + 3.0385 prot_Q14BA3 [cytoplasm] => Arginyl-Glutamyl-Proline [extracellular] + Proton [extracellular]. Transport of ArgGluPro, Extracellular (reversible), encoded by Slc15a1.
- Arginyl-Glutamyl-Proline [extracellular] + Proton [extracellular] + 0.254014 prot_Q8VEK9 [cytoplasm] => Arginyl-Glutamyl-Proline [cytoplasm] + Proton [cytoplasm]. Transport of ArgGluPro, Extracellular, encoded by Slc15a2.
- Arginyl-Glutamyl-Proline [cytoplasm] + Proton [cytoplasm] + 0.254014 prot_Q8VEK9 [cytoplasm] => Arginyl-Glutamyl-Proline [extracellular] + Proton [extracellular]. Transport of ArgGluPro, Extracellular (reversible), encoded by Slc15a2.
- Arginyl-Glycyl-Glycine [extracellular] + Proton [extracellular] + 0.878342 prot_Q14BA3 [cytoplasm] => Arginyl-Glycyl-Glycine [cytoplasm] + Proton [cytoplasm]. Transport of ArgGlyGly, Extracellular, encoded by Slc15a1.
- Arginyl-Glycyl-Glycine [cytoplasm] + Proton [cytoplasm] + 0.878342 prot_Q14BA3 [cytoplasm] => Arginyl-Glycyl-Glycine [extracellular] + Proton [extracellular]. Transport of ArgGlyGly, Extracellular (reversible), encoded by Slc15a1.
- Arginyl-Glycyl-Glycine [extracellular] + Proton [extracellular] + 0.0705487 prot_Q8VEK9 [cytoplasm] => Arginyl-Glycyl-Glycine [cytoplasm] + Proton [cytoplasm]. Transport of ArgGlyGly, Extracellular, encoded by Slc15a2.
- Arginyl-Glycyl-Glycine [cytoplasm] + Proton [cytoplasm] + 0.0705487 prot_Q8VEK9 [cytoplasm] => Arginyl-Glycyl-Glycine [extracellular] + Proton [extracellular]. Transport of ArgGlyGly, Extracellular (reversible), encoded by Slc15a2.
- Arginyl-Histidyl-Threonine [extracellular] + Proton [extracellular] + 3.74064 prot_Q14BA3 [cytoplasm] => Arginyl-Histidyl-Threonine [cytoplasm] + Proton [cytoplasm]. Transport of ArgHisThr, Extracellular, encoded by Slc15a1.
- Arginyl-Histidyl-Threonine [cytoplasm] + Proton [cytoplasm] + 3.74064 prot_Q14BA3 [cytoplasm] => Arginyl-Histidyl-Threonine [extracellular] + Proton [extracellular]. Transport of ArgHisThr, Extracellular (reversible), encoded by Slc15a1.
- Arginyl-Histidyl-Threonine [extracellular] + Proton [extracellular] + 0.286656 prot_Q8VEK9 [cytoplasm] => Arginyl-Histidyl-Threonine [cytoplasm] + Proton [cytoplasm]. Transport of ArgHisThr, Extracellular, encoded by Slc15a2.
- Arginyl-Histidyl-Threonine [cytoplasm] + Proton [cytoplasm] + 0.286656 prot_Q8VEK9 [cytoplasm] => Arginyl-Histidyl-Threonine [extracellular] + Proton [extracellular]. Transport of ArgHisThr, Extracellular (reversible), encoded by Slc15a2.
- Arginyl-Leucyl-Phenylalanine [extracellular] + Proton [extracellular] + 2.64448 prot_Q14BA3 [cytoplasm] => Arginyl-Leucyl-Phenylalanine [cytoplasm] + Proton [cytoplasm]. Transport of ArgLeuPhe, Extracellular, encoded by Slc15a1.
- Arginyl-Leucyl-Phenylalanine [cytoplasm] + Proton [cytoplasm] + 2.64448 prot_Q14BA3 [cytoplasm] => Arginyl-Leucyl-Phenylalanine [extracellular] + Proton [extracellular]. Transport of ArgLeuPhe, Extracellular (reversible), encoded by Slc15a1.
- Arginyl-Leucyl-Phenylalanine [extracellular] + Proton [extracellular] + 0.298694 prot_Q8VEK9 [cytoplasm] => Arginyl-Leucyl-Phenylalanine [cytoplasm] + Proton [cytoplasm]. Transport of ArgLeuPhe, Extracellular, encoded by Slc15a2.
- Arginyl-Leucyl-Phenylalanine [cytoplasm] + Proton [cytoplasm] + 0.298694 prot_Q8VEK9 [cytoplasm] => Arginyl-Leucyl-Phenylalanine [extracellular] + Proton [extracellular]. Transport of ArgLeuPhe, Extracellular (reversible), encoded by Slc15a2.
- Arginyl-Lysyl-Aspartate [extracellular] + Proton [extracellular] + 2.35179 prot_Q14BA3 [cytoplasm] => Arginyl-Lysyl-Aspartate [cytoplasm] + Proton [cytoplasm]. Transport of ArgLysAsp, Extracellular, encoded by Slc15a1.
- Arginyl-Lysyl-Aspartate [cytoplasm] + Proton [cytoplasm] + 2.35179 prot_Q14BA3 [cytoplasm] => Arginyl-Lysyl-Aspartate [extracellular] + Proton [extracellular]. Transport of ArgLysAsp, Extracellular (reversible), encoded by Slc15a1.
- Arginyl-Lysyl-Aspartate [extracellular] + Proton [extracellular] + 0.812818 prot_Q8VEK9 [cytoplasm] => Arginyl-Lysyl-Aspartate [cytoplasm] + Proton [cytoplasm]. Transport of ArgLysAsp, Extracellular, encoded by Slc15a2.
- Arginyl-Lysyl-Aspartate [cytoplasm] + Proton [cytoplasm] + 0.812818 prot_Q8VEK9 [cytoplasm] => Arginyl-Lysyl-Aspartate [extracellular] + Proton [extracellular]. Transport of ArgLysAsp, Extracellular (reversible), encoded by Slc15a2.
- Arginyl-Phenylalanine-Arginine [extracellular] + Proton [extracellular] + 2.35179 prot_Q14BA3 [cytoplasm] => Arginyl-Phenylalanine-Arginine [cytoplasm] + Proton [cytoplasm]. Transport of ArgPheArg, Extracellular, encoded by Slc15a1.
- Arginyl-Phenylalanine-Arginine [cytoplasm] + Proton [cytoplasm] + 2.35179 prot_Q14BA3 [cytoplasm] => Arginyl-Phenylalanine-Arginine [extracellular] + Proton [extracellular]. Transport of ArgPheArg, Extracellular (reversible), encoded by Slc15a1.
- Arginyl-Phenylalanine-Arginine [extracellular] + Proton [extracellular] + 0.812818 prot_Q8VEK9 [cytoplasm] => Arginyl-Phenylalanine-Arginine [cytoplasm] + Proton [cytoplasm]. Transport of ArgPheArg, Extracellular, encoded by Slc15a2.
- Arginyl-Phenylalanine-Arginine [cytoplasm] + Proton [cytoplasm] + 0.812818 prot_Q8VEK9 [cytoplasm] => Arginyl-Phenylalanine-Arginine [extracellular] + Proton [extracellular]. Transport of ArgPheArg, Extracellular (reversible), encoded by Slc15a2.
- Arginyl-Prolyl-Methionine [extracellular] + Proton [extracellular] + 2.5634 prot_Q14BA3 [cytoplasm] => Arginyl-Prolyl-Methionine [cytoplasm] + Proton [cytoplasm]. Transport of ArgProMet, Extracellular, encoded by Slc15a1.
- Arginyl-Prolyl-Methionine [cytoplasm] + Proton [cytoplasm] + 2.5634 prot_Q14BA3 [cytoplasm] => Arginyl-Prolyl-Methionine [extracellular] + Proton [extracellular]. Transport of ArgProMet, Extracellular (reversible), encoded by Slc15a1.
- Arginyl-Prolyl-Methionine [extracellular] + Proton [extracellular] + 0.161566 prot_Q8VEK9 [cytoplasm] => Arginyl-Prolyl-Methionine [cytoplasm] + Proton [cytoplasm]. Transport of ArgProMet, Extracellular, encoded by Slc15a2.
- Arginyl-Prolyl-Methionine [cytoplasm] + Proton [cytoplasm] + 0.161566 prot_Q8VEK9 [cytoplasm] => Arginyl-Prolyl-Methionine [extracellular] + Proton [extracellular]. Transport of ArgProMet, Extracellular (reversible), encoded by Slc15a2.
- Arginyl-Prolyl-Threonine [extracellular] + Proton [extracellular] + 3.37136 prot_Q14BA3 [cytoplasm] => Arginyl-Prolyl-Threonine [cytoplasm] + Proton [cytoplasm]. Transport of ArgProThr, Extracellular, encoded by Slc15a1.
- Arginyl-Prolyl-Threonine [cytoplasm] + Proton [cytoplasm] + 3.37136 prot_Q14BA3 [cytoplasm] => Arginyl-Prolyl-Threonine [extracellular] + Proton [extracellular]. Transport of ArgProThr, Extracellular (reversible), encoded by Slc15a1.
- Arginyl-Prolyl-Threonine [extracellular] + Proton [extracellular] + 0.290851 prot_Q8VEK9 [cytoplasm] => Arginyl-Prolyl-Threonine [cytoplasm] + Proton [cytoplasm]. Transport of ArgProThr, Extracellular, encoded by Slc15a2.
- Arginyl-Prolyl-Threonine [cytoplasm] + Proton [cytoplasm] + 0.290851 prot_Q8VEK9 [cytoplasm] => Arginyl-Prolyl-Threonine [extracellular] + Proton [extracellular]. Transport of ArgProThr, Extracellular (reversible), encoded by Slc15a2.
- Arginyl-Seryl-Serine [extracellular] + Proton [extracellular] + 4.25498 prot_Q14BA3 [cytoplasm] => Arginyl-Seryl-Serine [cytoplasm] + Proton [cytoplasm]. Transport of ArgSerSer, Extracellular, encoded by Slc15a1.
- Arginyl-Seryl-Serine [cytoplasm] + Proton [cytoplasm] + 4.25498 prot_Q14BA3 [cytoplasm] => Arginyl-Seryl-Serine [extracellular] + Proton [extracellular]. Transport of ArgSerSer, Extracellular (reversible), encoded by Slc15a1.
- Arginyl-Seryl-Serine [extracellular] + Proton [extracellular] + 0.634995 prot_Q8VEK9 [cytoplasm] => Arginyl-Seryl-Serine [cytoplasm] + Proton [cytoplasm]. Transport of ArgSerSer, Extracellular, encoded by Slc15a2.
- Arginyl-Seryl-Serine [cytoplasm] + Proton [cytoplasm] + 0.634995 prot_Q8VEK9 [cytoplasm] => Arginyl-Seryl-Serine [extracellular] + Proton [extracellular]. Transport of ArgSerSer, Extracellular (reversible), encoded by Slc15a2.
- Argtyrval [extracellular] + Proton [extracellular] + 2.35179 prot_Q14BA3 [cytoplasm] => Argtyrval [cytoplasm] + Proton [cytoplasm]. Transport of ArgtyrVal, Extracellular, encoded by Slc15a1.
- Argtyrval [cytoplasm] + Proton [cytoplasm] + 2.35179 prot_Q14BA3 [cytoplasm] => Argtyrval [extracellular] + Proton [extracellular]. Transport of ArgtyrVal, Extracellular (reversible), encoded by Slc15a1.
- Argtyrval [extracellular] + Proton [extracellular] + 0.812818 prot_Q8VEK9 [cytoplasm] => Argtyrval [cytoplasm] + Proton [cytoplasm]. Transport of ArgtyrVal, Extracellular, encoded by Slc15a2.
- Argtyrval [cytoplasm] + Proton [cytoplasm] + 0.812818 prot_Q8VEK9 [cytoplasm] => Argtyrval [extracellular] + Proton [extracellular]. Transport of ArgtyrVal, Extracellular (reversible), encoded by Slc15a2.
- Arginyl-Valyl-Cysteine [extracellular] + Proton [extracellular] + 6.04686 prot_Q14BA3 [cytoplasm] => Arginyl-Valyl-Cysteine [cytoplasm] + Proton [cytoplasm]. Transport of ArgValCys, Extracellular, encoded by Slc15a1.
- Arginyl-Valyl-Cysteine [cytoplasm] + Proton [cytoplasm] + 6.04686 prot_Q14BA3 [cytoplasm] => Arginyl-Valyl-Cysteine [extracellular] + Proton [extracellular]. Transport of ArgValCys, Extracellular (reversible), encoded by Slc15a1.
- Arginyl-Valyl-Cysteine [extracellular] + Proton [extracellular] + 0.515348 prot_Q8VEK9 [cytoplasm] => Arginyl-Valyl-Cysteine [cytoplasm] + Proton [cytoplasm]. Transport of ArgValCys, Extracellular, encoded by Slc15a2.
- Arginyl-Valyl-Cysteine [cytoplasm] + Proton [cytoplasm] + 0.515348 prot_Q8VEK9 [cytoplasm] => Arginyl-Valyl-Cysteine [extracellular] + Proton [extracellular]. Transport of ArgValCys, Extracellular (reversible), encoded by Slc15a2.
- Arginyl-Valyl-Tryptophan [extracellular] + Proton [extracellular] + 5.70016 prot_Q14BA3 [cytoplasm] => Arginyl-Valyl-Tryptophan [cytoplasm] + Proton [cytoplasm]. Transport of ArgValTrp, Extracellular, encoded by Slc15a1.
- Arginyl-Valyl-Tryptophan [cytoplasm] + Proton [cytoplasm] + 5.70016 prot_Q14BA3 [cytoplasm] => Arginyl-Valyl-Tryptophan [extracellular] + Proton [extracellular]. Transport of ArgValTrp, Extracellular (reversible), encoded by Slc15a1.
- Arginyl-Valyl-Tryptophan [extracellular] + Proton [extracellular] + 0.70348 prot_Q8VEK9 [cytoplasm] => Arginyl-Valyl-Tryptophan [cytoplasm] + Proton [cytoplasm]. Transport of ArgValTrp, Extracellular, encoded by Slc15a2.
- Arginyl-Valyl-Tryptophan [cytoplasm] + Proton [cytoplasm] + 0.70348 prot_Q8VEK9 [cytoplasm] => Arginyl-Valyl-Tryptophan [extracellular] + Proton [extracellular]. Transport of ArgValTrp, Extracellular (reversible), encoded by Slc15a2.
- D-Arginine [extracellular] => D-Arginine [cytoplasm]. Transport of D-Arginine, Extracellular, no gene assigned.
- D-Arginine [cytoplasm] => D-Arginine [extracellular]. Transport of D-Arginine, Extracellular (reversible), no gene assigned.
- L-Ascorbate [extracellular] + Adenosine Triphosphate [cytoplasm] + Water [cytoplasm] + 2 Sodium [extracellular] + 0.284104 prot_A0A494BAL1 [cytoplasm] => Adenosine Diphosphate [cytoplasm] + L-Ascorbate [cytoplasm] + Proton [cytoplasm] + 2 Sodium [cytoplasm] + Orthophosphate [cytoplasm]. Transport of L-Ascorbate by SVCT1 or SVCT2 transporter, encoded by Slc23a1.
- L-Ascorbate [cytoplasm] + Sodium [cytoplasm] + 0.665427 prot_A2ANL1 [cytoplasm] => L-Ascorbate [extracellular] + Sodium [extracellular]. L-ascorbate transport via proton symport (reversible), encoded by Slc23a2.
- L-Ascorbate [extracellular] + Adenosine Triphosphate [cytoplasm] + Water [cytoplasm] + 2 Sodium [extracellular] + 0.665427 prot_A2ANL1 [cytoplasm] => Adenosine Diphosphate [cytoplasm] + L-Ascorbate [cytoplasm] + Proton [cytoplasm] + 2 Sodium [cytoplasm] + Orthophosphate [cytoplasm]. Transport of L-Ascorbate by SVCT1 or SVCT2 transporter, encoded by Slc23a2.
- L-Ascorbate [cytoplasm] + Sodium [cytoplasm] + 0.284104 prot_A0A494BAL1 [cytoplasm] => L-Ascorbate [extracellular] + Sodium [extracellular]. L-ascorbate transport via proton symport (reversible), encoded by Slc23a1.
- L-Ascorbate [extracellular] => L-Ascorbate [cytoplasm]. L-ascorbate transport via facilitated diffusion, no gene assigned.
- L-Ascorbate [cytoplasm] => L-Ascorbate [extracellular]. L-ascorbate transport via facilitated diffusion (reversible), no gene assigned.
- L-Ascorbate [extracellular] + Sodium [extracellular] + 0.665427 prot_A2ANL1 [cytoplasm] => L-Ascorbate [cytoplasm] + Sodium [cytoplasm]. L-ascorbate transport via proton symport, encoded by Slc23a2.
- L-Ascorbate [extracellular] + Sodium [extracellular] + 0.284104 prot_A0A494BAL1 [cytoplasm] => L-Ascorbate [cytoplasm] + Sodium [cytoplasm]. L-ascorbate transport via proton symport, encoded by Slc23a1.
- L-Ascorbate [extracellular] + 2 Sodium [extracellular] + 0.284104 prot_A0A494BAL1 [cytoplasm] => L-Ascorbate [cytoplasm] + 2 Sodium [cytoplasm]. L-ascorbate transport via proton symport (1:2 ascb/na ratio), encoded by Slc23a1.
- Asparaginyl-Asparaginyl-Arginine [extracellular] + Proton [extracellular] + 1.69619 prot_Q14BA3 [cytoplasm] => Asparaginyl-Asparaginyl-Arginine [cytoplasm] + Proton [cytoplasm]. Transport of AsnAsnArg, Extracellular, encoded by Slc15a1.
- Asparaginyl-Asparaginyl-Arginine [cytoplasm] + Proton [cytoplasm] + 1.69619 prot_Q14BA3 [cytoplasm] => Asparaginyl-Asparaginyl-Arginine [extracellular] + Proton [extracellular]. Transport of AsnAsnArg, Extracellular (reversible), encoded by Slc15a1.
- Asparaginyl-Asparaginyl-Arginine [extracellular] + Proton [extracellular] + 0.184805 prot_Q8VEK9 [cytoplasm] => Asparaginyl-Asparaginyl-Arginine [cytoplasm] + Proton [cytoplasm]. Transport of AsnAsnArg, Extracellular, encoded by Slc15a2.
- Asparaginyl-Asparaginyl-Arginine [cytoplasm] + Proton [cytoplasm] + 0.184805 prot_Q8VEK9 [cytoplasm] => Asparaginyl-Asparaginyl-Arginine [extracellular] + Proton [extracellular]. Transport of AsnAsnArg, Extracellular (reversible), encoded by Slc15a2.
- Asparaginyl-Cysteinyl-Cysteine [extracellular] + Proton [extracellular] + 1.91748 prot_Q14BA3 [cytoplasm] => Asparaginyl-Cysteinyl-Cysteine [cytoplasm] + Proton [cytoplasm]. Transport of AsnCysCys, Extracellular, encoded by Slc15a1.
- Asparaginyl-Cysteinyl-Cysteine [cytoplasm] + Proton [cytoplasm] + 1.91748 prot_Q14BA3 [cytoplasm] => Asparaginyl-Cysteinyl-Cysteine [extracellular] + Proton [extracellular]. Transport of AsnCysCys, Extracellular (reversible), encoded by Slc15a1.
- Asparaginyl-Cysteinyl-Cysteine [extracellular] + Proton [extracellular] + 0.152527 prot_Q8VEK9 [cytoplasm] => Asparaginyl-Cysteinyl-Cysteine [cytoplasm] + Proton [cytoplasm]. Transport of AsnCysCys, Extracellular, encoded by Slc15a2.
- Asparaginyl-Cysteinyl-Cysteine [cytoplasm] + Proton [cytoplasm] + 0.152527 prot_Q8VEK9 [cytoplasm] => Asparaginyl-Cysteinyl-Cysteine [extracellular] + Proton [extracellular]. Transport of AsnCysCys, Extracellular (reversible), encoded by Slc15a2.
- Asparaginyl-Methionyl-Proline [extracellular] + Proton [extracellular] + 2.00091 prot_Q14BA3 [cytoplasm] => Asparaginyl-Methionyl-Proline [cytoplasm] + Proton [cytoplasm]. Transport of AsnMetPro, Extracellular, encoded by Slc15a1.
- Asparaginyl-Methionyl-Proline [cytoplasm] + Proton [cytoplasm] + 2.00091 prot_Q14BA3 [cytoplasm] => Asparaginyl-Methionyl-Proline [extracellular] + Proton [extracellular]. Transport of AsnMetPro, Extracellular (reversible), encoded by Slc15a1.
- Asparaginyl-Methionyl-Proline [extracellular] + Proton [extracellular] + 0.214654 prot_Q8VEK9 [cytoplasm] => Asparaginyl-Methionyl-Proline [cytoplasm] + Proton [cytoplasm]. Transport of AsnMetPro, Extracellular, encoded by Slc15a2.
- Asparaginyl-Methionyl-Proline [cytoplasm] + Proton [cytoplasm] + 0.214654 prot_Q8VEK9 [cytoplasm] => Asparaginyl-Methionyl-Proline [extracellular] + Proton [extracellular]. Transport of AsnMetPro, Extracellular (reversible), encoded by Slc15a2.
- Asparaginyl-Phenylalanyl-Aspartate [extracellular] + Proton [extracellular] + 2.35179 prot_Q14BA3 [cytoplasm] => Asparaginyl-Phenylalanyl-Aspartate [cytoplasm] + Proton [cytoplasm]. Transport of AsnPheAsp, Extracellular, encoded by Slc15a1.
- Asparaginyl-Phenylalanyl-Aspartate [cytoplasm] + Proton [cytoplasm] + 2.35179 prot_Q14BA3 [cytoplasm] => Asparaginyl-Phenylalanyl-Aspartate [extracellular] + Proton [extracellular]. Transport of AsnPheAsp, Extracellular (reversible), encoded by Slc15a1.
- Asparaginyl-Phenylalanyl-Aspartate [extracellular] + Proton [extracellular] + 0.812818 prot_Q8VEK9 [cytoplasm] => Asparaginyl-Phenylalanyl-Aspartate [cytoplasm] + Proton [cytoplasm]. Transport of AsnPheAsp, Extracellular, encoded by Slc15a2.
- Asparaginyl-Phenylalanyl-Aspartate [cytoplasm] + Proton [cytoplasm] + 0.812818 prot_Q8VEK9 [cytoplasm] => Asparaginyl-Phenylalanyl-Aspartate [extracellular] + Proton [extracellular]. Transport of AsnPheAsp, Extracellular (reversible), encoded by Slc15a2.
- Asparaginyl-Phenylalanyl-Cysteine [extracellular] + Proton [extracellular] + 1.42874 prot_Q14BA3 [cytoplasm] => Asparaginyl-Phenylalanyl-Cysteine [cytoplasm] + Proton [cytoplasm]. Transport of AsnPheCys, Extracellular, encoded by Slc15a1.
- Asparaginyl-Phenylalanyl-Cysteine [cytoplasm] + Proton [cytoplasm] + 1.42874 prot_Q14BA3 [cytoplasm] => Asparaginyl-Phenylalanyl-Cysteine [extracellular] + Proton [extracellular]. Transport of AsnPheCys, Extracellular (reversible), encoded by Slc15a1.
- Asparaginyl-Phenylalanyl-Cysteine [extracellular] + Proton [extracellular] + 0.126719 prot_Q8VEK9 [cytoplasm] => Asparaginyl-Phenylalanyl-Cysteine [cytoplasm] + Proton [cytoplasm]. Transport of AsnPheCys, Extracellular, encoded by Slc15a2.
- Asparaginyl-Phenylalanyl-Cysteine [cytoplasm] + Proton [cytoplasm] + 0.126719 prot_Q8VEK9 [cytoplasm] => Asparaginyl-Phenylalanyl-Cysteine [extracellular] + Proton [extracellular]. Transport of AsnPheCys, Extracellular (reversible), encoded by Slc15a2.
- Asparaginyl-Tyrosyl-Glycine [extracellular] + Proton [extracellular] + 0.724593 prot_Q14BA3 [cytoplasm] => Asparaginyl-Tyrosyl-Glycine [cytoplasm] + Proton [cytoplasm]. Transport of AsntyrGly, Extracellular, encoded by Slc15a1.
- Asparaginyl-Tyrosyl-Glycine [cytoplasm] + Proton [cytoplasm] + 0.724593 prot_Q14BA3 [cytoplasm] => Asparaginyl-Tyrosyl-Glycine [extracellular] + Proton [extracellular]. Transport of AsntyrGly, Extracellular (reversible), encoded by Slc15a1.
- Asparaginyl-Tyrosyl-Glycine [extracellular] + Proton [extracellular] + 0.0667735 prot_Q8VEK9 [cytoplasm] => Asparaginyl-Tyrosyl-Glycine [cytoplasm] + Proton [cytoplasm]. Transport of AsntyrGly, Extracellular, encoded by Slc15a2.
- Asparaginyl-Tyrosyl-Glycine [cytoplasm] + Proton [cytoplasm] + 0.0667735 prot_Q8VEK9 [cytoplasm] => Asparaginyl-Tyrosyl-Glycine [extracellular] + Proton [extracellular]. Transport of AsntyrGly, Extracellular (reversible), encoded by Slc15a2.
- Asparaginyl-Tyrosyl-Phenylalanine [extracellular] + Proton [extracellular] + 1.19647 prot_Q14BA3 [cytoplasm] => Asparaginyl-Tyrosyl-Phenylalanine [cytoplasm] + Proton [cytoplasm]. Transport of AsntyrPhe, Extracellular, encoded by Slc15a1.
- Asparaginyl-Tyrosyl-Phenylalanine [cytoplasm] + Proton [cytoplasm] + 1.19647 prot_Q14BA3 [cytoplasm] => Asparaginyl-Tyrosyl-Phenylalanine [extracellular] + Proton [extracellular]. Transport of AsntyrPhe, Extracellular (reversible), encoded by Slc15a1.
- Asparaginyl-Tyrosyl-Phenylalanine [extracellular] + Proton [extracellular] + 0.124443 prot_Q8VEK9 [cytoplasm] => Asparaginyl-Tyrosyl-Phenylalanine [cytoplasm] + Proton [cytoplasm]. Transport of AsntyrPhe, Extracellular, encoded by Slc15a2.
- Asparaginyl-Tyrosyl-Phenylalanine [cytoplasm] + Proton [cytoplasm] + 0.124443 prot_Q8VEK9 [cytoplasm] => Asparaginyl-Tyrosyl-Phenylalanine [extracellular] + Proton [extracellular]. Transport of AsntyrPhe, Extracellular (reversible), encoded by Slc15a2.
- Asparaginyl-Tyrosyl-Threonine [extracellular] + Proton [extracellular] + 1.60688 prot_Q14BA3 [cytoplasm] => Asparaginyl-Tyrosyl-Threonine [cytoplasm] + Proton [cytoplasm]. Transport of AsntyrThr, Extracellular, encoded by Slc15a1.
- Asparaginyl-Tyrosyl-Threonine [cytoplasm] + Proton [cytoplasm] + 1.60688 prot_Q14BA3 [cytoplasm] => Asparaginyl-Tyrosyl-Threonine [extracellular] + Proton [extracellular]. Transport of AsntyrThr, Extracellular (reversible), encoded by Slc15a1.
- Asparaginyl-Tyrosyl-Threonine [extracellular] + Proton [extracellular] + 0.16711 prot_Q8VEK9 [cytoplasm] => Asparaginyl-Tyrosyl-Threonine [cytoplasm] + Proton [cytoplasm]. Transport of AsntyrThr, Extracellular, encoded by Slc15a2.
- Asparaginyl-Tyrosyl-Threonine [cytoplasm] + Proton [cytoplasm] + 0.16711 prot_Q8VEK9 [cytoplasm] => Asparaginyl-Tyrosyl-Threonine [extracellular] + Proton [extracellular]. Transport of AsntyrThr, Extracellular (reversible), encoded by Slc15a2.
- Asparaginyl-Alanyl-Arginine [extracellular] + Proton [extracellular] + 1.48209 prot_Q14BA3 [cytoplasm] => Asparaginyl-Alanyl-Arginine [cytoplasm] + Proton [cytoplasm]. Transport of AspAlaArg, Extracellular, encoded by Slc15a1.
- Asparaginyl-Alanyl-Arginine [cytoplasm] + Proton [cytoplasm] + 1.48209 prot_Q14BA3 [cytoplasm] => Asparaginyl-Alanyl-Arginine [extracellular] + Proton [extracellular]. Transport of AspAlaArg, Extracellular (reversible), encoded by Slc15a1.
- Asparaginyl-Alanyl-Arginine [extracellular] + Proton [extracellular] + 0.146623 prot_Q8VEK9 [cytoplasm] => Asparaginyl-Alanyl-Arginine [cytoplasm] + Proton [cytoplasm]. Transport of AspAlaArg, Extracellular, encoded by Slc15a2.
- Asparaginyl-Alanyl-Arginine [cytoplasm] + Proton [cytoplasm] + 0.146623 prot_Q8VEK9 [cytoplasm] => Asparaginyl-Alanyl-Arginine [extracellular] + Proton [extracellular]. Transport of AspAlaArg, Extracellular (reversible), encoded by Slc15a2.
- Aspartyl-Asparaginyl-Glutamate [extracellular] + Proton [extracellular] + 2.35179 prot_Q14BA3 [cytoplasm] => Aspartyl-Asparaginyl-Glutamate [cytoplasm] + Proton [cytoplasm]. Transport of AspAsnGlu, Extracellular, encoded by Slc15a1.
- Aspartyl-Asparaginyl-Glutamate [cytoplasm] + Proton [cytoplasm] + 2.35179 prot_Q14BA3 [cytoplasm] => Aspartyl-Asparaginyl-Glutamate [extracellular] + Proton [extracellular]. Transport of AspAsnGlu, Extracellular (reversible), encoded by Slc15a1.
- Aspartyl-Asparaginyl-Glutamate [extracellular] + Proton [extracellular] + 0.812818 prot_Q8VEK9 [cytoplasm] => Aspartyl-Asparaginyl-Glutamate [cytoplasm] + Proton [cytoplasm]. Transport of AspAsnGlu, Extracellular, encoded by Slc15a2.
- Aspartyl-Asparaginyl-Glutamate [cytoplasm] + Proton [cytoplasm] + 0.812818 prot_Q8VEK9 [cytoplasm] => Aspartyl-Asparaginyl-Glutamate [extracellular] + Proton [extracellular]. Transport of AspAsnGlu, Extracellular (reversible), encoded by Slc15a2.
- Aspartyl-Glutamyl-Proline [extracellular] + Proton [extracellular] + 2.4534 prot_Q14BA3 [cytoplasm] => Aspartyl-Glutamyl-Proline [cytoplasm] + Proton [cytoplasm]. Transport of AspGluPro, Extracellular, encoded by Slc15a1.
- Aspartyl-Glutamyl-Proline [cytoplasm] + Proton [cytoplasm] + 2.4534 prot_Q14BA3 [cytoplasm] => Aspartyl-Glutamyl-Proline [extracellular] + Proton [extracellular]. Transport of AspGluPro, Extracellular (reversible), encoded by Slc15a1.
- Aspartyl-Glutamyl-Proline [extracellular] + Proton [extracellular] + 0.325059 prot_Q8VEK9 [cytoplasm] => Aspartyl-Glutamyl-Proline [cytoplasm] + Proton [cytoplasm]. Transport of AspGluPro, Extracellular, encoded by Slc15a2.
- Aspartyl-Glutamyl-Proline [cytoplasm] + Proton [cytoplasm] + 0.325059 prot_Q8VEK9 [cytoplasm] => Aspartyl-Glutamyl-Proline [extracellular] + Proton [extracellular]. Transport of AspGluPro, Extracellular (reversible), encoded by Slc15a2.
- Aspartyl-Glutamyl-Tryptophan [extracellular] + Proton [extracellular] + 3.18991 prot_Q14BA3 [cytoplasm] => Aspartyl-Glutamyl-Tryptophan [cytoplasm] + Proton [cytoplasm]. Transport of AspGluTrp, Extracellular, encoded by Slc15a1.
- Aspartyl-Glutamyl-Tryptophan [cytoplasm] + Proton [cytoplasm] + 3.18991 prot_Q14BA3 [cytoplasm] => Aspartyl-Glutamyl-Tryptophan [extracellular] + Proton [extracellular]. Transport of AspGluTrp, Extracellular (reversible), encoded by Slc15a1.
- Aspartyl-Glutamyl-Tryptophan [extracellular] + Proton [extracellular] + 0.546142 prot_Q8VEK9 [cytoplasm] => Aspartyl-Glutamyl-Tryptophan [cytoplasm] + Proton [cytoplasm]. Transport of AspGluTrp, Extracellular, encoded by Slc15a2.
- Aspartyl-Glutamyl-Tryptophan [cytoplasm] + Proton [cytoplasm] + 0.546142 prot_Q8VEK9 [cytoplasm] => Aspartyl-Glutamyl-Tryptophan [extracellular] + Proton [extracellular]. Transport of AspGluTrp, Extracellular (reversible), encoded by Slc15a2.
- Aspartyl-Glutamate [extracellular] + Proton [extracellular] + 2.35341 prot_Q14BA3 [cytoplasm] => Aspartyl-Glutamate [cytoplasm] + Proton [cytoplasm]. Transport of AspGlu, Extracellular, encoded by Slc15a1.
- Aspartyl-Glutamate [cytoplasm] + Proton [cytoplasm] + 2.35341 prot_Q14BA3 [cytoplasm] => Aspartyl-Glutamate [extracellular] + Proton [extracellular]. Transport of AspGlu, Extracellular (reversible), encoded by Slc15a1.
- Aspartyl-Glutamate [extracellular] + Proton [extracellular] + 0.200903 prot_Q8VEK9 [cytoplasm] => Aspartyl-Glutamate [cytoplasm] + Proton [cytoplasm]. Transport of AspGlu, Extracellular, encoded by Slc15a2.
- Aspartyl-Glutamate [cytoplasm] + Proton [cytoplasm] + 0.200903 prot_Q8VEK9 [cytoplasm] => Aspartyl-Glutamate [extracellular] + Proton [extracellular]. Transport of AspGlu, Extracellular (reversible), encoded by Slc15a2.
- Aspartyl-Histidyl-Cysteine [extracellular] + Proton [extracellular] + 3.50489 prot_Q14BA3 [cytoplasm] => Aspartyl-Histidyl-Cysteine [cytoplasm] + Proton [cytoplasm]. Transport of AspHisCys, Extracellular, encoded by Slc15a1.
- Aspartyl-Histidyl-Cysteine [cytoplasm] + Proton [cytoplasm] + 3.50489 prot_Q14BA3 [cytoplasm] => Aspartyl-Histidyl-Cysteine [extracellular] + Proton [extracellular]. Transport of AspHisCys, Extracellular (reversible), encoded by Slc15a1.
- Aspartyl-Histidyl-Cysteine [extracellular] + Proton [extracellular] + 0.294227 prot_Q8VEK9 [cytoplasm] => Aspartyl-Histidyl-Cysteine [cytoplasm] + Proton [cytoplasm]. Transport of AspHisCys, Extracellular, encoded by Slc15a2.
- Aspartyl-Histidyl-Cysteine [cytoplasm] + Proton [cytoplasm] + 0.294227 prot_Q8VEK9 [cytoplasm] => Aspartyl-Histidyl-Cysteine [extracellular] + Proton [extracellular]. Transport of AspHisCys, Extracellular (reversible), encoded by Slc15a2.
- Aspartyl-Histidyl-Proline [extracellular] + Proton [extracellular] + 2.27098 prot_Q14BA3 [cytoplasm] => Aspartyl-Histidyl-Proline [cytoplasm] + Proton [cytoplasm]. Transport of AspHisPro, Extracellular, encoded by Slc15a1.
- Aspartyl-Histidyl-Proline [cytoplasm] + Proton [cytoplasm] + 2.27098 prot_Q14BA3 [cytoplasm] => Aspartyl-Histidyl-Proline [extracellular] + Proton [extracellular]. Transport of AspHisPro, Extracellular (reversible), encoded by Slc15a1.
- Aspartyl-Histidyl-Proline [extracellular] + Proton [extracellular] + 0.227813 prot_Q8VEK9 [cytoplasm] => Aspartyl-Histidyl-Proline [cytoplasm] + Proton [cytoplasm]. Transport of AspHisPro, Extracellular, encoded by Slc15a2.
- Aspartyl-Histidyl-Proline [cytoplasm] + Proton [cytoplasm] + 0.227813 prot_Q8VEK9 [cytoplasm] => Aspartyl-Histidyl-Proline [extracellular] + Proton [extracellular]. Transport of AspHisPro, Extracellular (reversible), encoded by Slc15a2.
- Aspartyl-Lysyl-Glutamate [extracellular] + Proton [extracellular] + 2.35179 prot_Q14BA3 [cytoplasm] => Aspartyl-Lysyl-Glutamate [cytoplasm] + Proton [cytoplasm]. Transport of AspLysGlu, Extracellular, encoded by Slc15a1.
- Aspartyl-Lysyl-Glutamate [cytoplasm] + Proton [cytoplasm] + 2.35179 prot_Q14BA3 [cytoplasm] => Aspartyl-Lysyl-Glutamate [extracellular] + Proton [extracellular]. Transport of AspLysGlu, Extracellular (reversible), encoded by Slc15a1.
- Aspartyl-Lysyl-Glutamate [extracellular] + Proton [extracellular] + 0.812818 prot_Q8VEK9 [cytoplasm] => Aspartyl-Lysyl-Glutamate [cytoplasm] + Proton [cytoplasm]. Transport of AspLysGlu, Extracellular, encoded by Slc15a2.
- Aspartyl-Lysyl-Glutamate [cytoplasm] + Proton [cytoplasm] + 0.812818 prot_Q8VEK9 [cytoplasm] => Aspartyl-Lysyl-Glutamate [extracellular] + Proton [extracellular]. Transport of AspLysGlu, Extracellular (reversible), encoded by Slc15a2.
- Aspartyl-Lysyl-Histidine [extracellular] + Proton [extracellular] + 3.71169 prot_Q14BA3 [cytoplasm] => Aspartyl-Lysyl-Histidine [cytoplasm] + Proton [cytoplasm]. Transport of AspLysHis, Extracellular, encoded by Slc15a1.
- Aspartyl-Lysyl-Histidine [cytoplasm] + Proton [cytoplasm] + 3.71169 prot_Q14BA3 [cytoplasm] => Aspartyl-Lysyl-Histidine [extracellular] + Proton [extracellular]. Transport of AspLysHis, Extracellular (reversible), encoded by Slc15a1.
- Aspartyl-Lysyl-Histidine [extracellular] + Proton [extracellular] + 0.6731 prot_Q8VEK9 [cytoplasm] => Aspartyl-Lysyl-Histidine [cytoplasm] + Proton [cytoplasm]. Transport of AspLysHis, Extracellular, encoded by Slc15a2.
- Aspartyl-Lysyl-Histidine [cytoplasm] + Proton [cytoplasm] + 0.6731 prot_Q8VEK9 [cytoplasm] => Aspartyl-Lysyl-Histidine [extracellular] + Proton [extracellular]. Transport of AspLysHis, Extracellular (reversible), encoded by Slc15a2.
- Aspartyl-Methionyl-Aspartate [extracellular] + Proton [extracellular] + 2.35179 prot_Q14BA3 [cytoplasm] => Aspartyl-Methionyl-Aspartate [cytoplasm] + Proton [cytoplasm]. Transport of AspMetAsp, Extracellular, encoded by Slc15a1.